# Penicillin and cephalosporin biosynthesis - Leisingera sp. M523
KEGG pathway leim00311
Organism: Leisingera sp. M523 (Prokaryotes > Bacteria > Alphaproteobacteria > Leisingera)
Genes are placed on KEGG's reference pathway by orthology. The organism may not use every step.
Class: Metabolism > Biosynthesis of other secondary metabolites

[Reactions]
  Penicillin => 6-Aminopenicillanate. Penicillin + H2O <=> Carboxylate + 6-Aminopenicillanate (R02170, EC 3.5.1.11). Catalysed by penicillin G amidase: K3557_09065.
  Penicillin => Penicilloic acid. Penicillin + H2O <=> Penicilloic acid (R06363, EC 3.5.2.6). Catalysed by beta-lactamase class A: bla (K3557_00610).
